Path2Models BMID000000141794: Isoquinoline alkaloid biosynthesis
Organism: Halanaerobium sp. (strain sapolanicus)
2 reactions and 3 genes.
The model assigns no subsystems; reactions are grouped by the KEGG pathway of their KEGG reaction, so a group may be only a fragment of its pathway. Arrows are two-way because the pipeline did not curate directions.

1. L-tyrosine:2-oxoglutarate aminotransferase, EC 2.6.1.1, 2.6.1.5, 2.6.1.57, 2.6.1.9
   2-oxoglutarate + L-tyrosine zwitterion ⇌ 3-(4-hydroxyphenyl)pyruvate + L-glutamate  (intracellular)
   Genes: Halsa_1396 or Halsa_0369 or Halsa_2268

2. L-Tyrosine:oxygen oxidoreductase (deaminating), EC 1.4.3.2
   H(+) + H2O + dioxygen + L-tyrosine zwitterion ⇌ H(+) + NH4(+) + 3-(4-hydroxyphenyl)pyruvate + hydrogen peroxide  (intracellular)
   Genes: Halsa_0369 or Halsa_1396 or Halsa_2268